Path2Models BMID000000141537: Various types of N-glycan biosynthesis
Organism: Penicillium chrysogenum (strain ATCC 28089 / DSM 1075 / Wisconsin 54-1255)
12 reactions and 17 genes.
The model assigns no subsystems; reactions are grouped by the KEGG pathway of their KEGG reaction, so a group may be only a fragment of its pathway. Arrows are two-way because the pipeline did not curate directions.

- 4 H2O + MNXM6479 <-> 4 D-mannopyranose + MNXM9328 in the intracellular. R05982_c (EC 3.2.1.113), encoded by Pc14g01760 or Pc16g14170 or Pc22g04020 or Pc22g12200.
- H2O + MNXM6479 <-> D-mannopyranose + MNXM7899 in the intracellular. alpha 1,2-mannosyloligosaccharide alpha-D-mannohydrolase (EC 3.2.1.113), encoded by Pc14g01760 or Pc16g14170 or Pc22g04020 or Pc22g12200.
- MNXM13328 + GDP(2-) <-> MNXM7899 + GDP-alpha-D-mannose in the intracellular. MNXR60861_i (EC 2.4.1.232), encoded by Pc22g16540.
- GDP-alpha-D-mannose + MNXM9326 <-> GDP(2-) + (alpha-D-Mannosyl)4-beta-D-mannosyl-diacetylchitobiosyldiphosphodolichol in the intracellular. glycosyl transferase family 1 protein (EC 2.4.1.131), encoded by Pc13g02970.
- Dolichyl phosphate + MNXM9262 <-> Dolichyl phosphate D-mannose + (alpha-D-Mannosyl)4-beta-D-mannosyl-diacetylchitobiosyldiphosphodolichol in the intracellular. R06258_c (EC 2.4.1.258), encoded by Pc21g07120.
- Dolichyl phosphate + MNXM9273 <-> Dolichyl phosphate D-mannose + MNXM9265 in the intracellular. MNXR36298_i (EC 2.4.1.260), encoded by Pc22g02840.
- Dolichyl phosphate D-mannose + MNXM9273 <-> (alpha-D-Mannosyl)8-beta-D-mannosyl-diacetylchitobiosyldiphosphodolichol + Dolichyl phosphate in the intracellular. R06261_c (EC 2.4.1.261), encoded by Pc16g12320.
- GDP(2-) + alpha-D-Mannosyl-beta-D-mannosyl-diacetylchitobiosyldiphosphodolichol <-> beta-D-Mannosyldiacetylchitobiosyldiphosphodolichol + GDP-alpha-D-mannose in the intracellular. GDPmannose:glycolipid 1,3-alpha-D-mannosyltransferase (EC 2.4.1.132), encoded by Pc21g07970.
- GDP(2-) + beta-D-Mannosyldiacetylchitobiosyldiphosphodolichol <-> N,N'-Diacetylchitobiosyldiphosphodolichol + GDP-alpha-D-mannose in the intracellular. GDPmannose:chitobiosyldiphosphodolichol beta-D-mannosyltransferase (EC 2.4.1.142), encoded by Pc22g00440.
- GDP-alpha-D-mannose + MNXM9296 <-> GDP(2-) + MNXM9326 in the intracellular. GDP-mannose:glycolipid 1,2-alpha-D-mannosyltransferase (EC 2.4.1.131), encoded by Pc13g02970.
- GDP(2-) + MNXM9296 <-> alpha-D-Mannosyl-beta-D-mannosyl-diacetylchitobiosyldiphosphodolichol + GDP-alpha-D-mannose in the intracellular. GDP-D-mannose:D-Man-alpha-(1->3)-D-Man-beta-(1->4)-D-GlcNAc-beta-(1->4)-D-GlcNAc-diphosphodolichol alpha-6-mannosyltransferase (EC 2.4.1.257), encoded by Pc21g07970.
- Dolichyl diphosphate + MNXM9288 <-> Protein asparagine + MNXM9308 in the intracellular. R05976_c (EC 2.4.99.18), encoded by Pc21g05240 or Pc16g08190 or Pc18g02820 or Pc21g11410 or Pc21g17310 or Pc22g08650.

Genes: Pc22g02840, Pc21g07120, Pc14g01760, Pc16g14170, Pc22g04020, Pc22g12200, Pc13g02970, Pc21g05240, Pc16g08190, Pc18g02820, Pc21g11410, Pc21g17310, Pc22g08650, Pc21g07970, Pc22g00440, Pc16g12320, Pc22g16540